# Metabolic pathways - Yersinia kristensenii (part 9 of 9)
KEGG pathway yki01100
Organism: Yersinia kristensenii (Prokaryotes > Bacteria > Enterobacteria > Yersinia)
The steps and any description are KEGG's general ones. This genome's genes are matched to them by orthology.

Further reactions
  Arachidonate <=> Phosphatidylcholine. Phosphatidylcholine + H2O <=> 1-Acyl-sn-glycero-3-phosphocholine + Arachidonate (R01317, EC 3.1.1.4). Catalysed by phospholipase A1/A2: pldA.
  Nicotinamide-beta-riboside <=> Nicotinamide. Nicotinamide-beta-riboside + Orthophosphate <=> Nicotinamide + alpha-D-Ribose 1-phosphate (R02294, EC 2.4.2.1). Catalysed by purine-nucleoside phosphorylase: xapA; purine-nucleoside phosphorylase: deoD.
  Nicotinamide-beta-riboside <=> Nicotinamide D-ribonucleotide. Nicotinamide D-ribonucleotide + H2O <=> Nicotinamide-beta-riboside + Orthophosphate (R02323, EC 3.1.3.5). Catalysed by 5'-nucleotidase: HRD70_19900; 5'/3'-nucleotidase: surE; 5'-nucleotidase / UDP-sugar diphosphatase: HRD70_20575.
  Nicotinamide D-ribonucleotide <=> NAD+. NAD+ + H2O <=> AMP + Nicotinamide D-ribonucleotide (R00103, EC 3.6.1.22, 3.6.1.9). Catalysed by NAD+ diphosphatase: nudC; nucleoside triphosphate diphosphatase: mazG.
  Nicotinamide D-ribonucleotide <=> NAD+. ATP + Nicotinamide D-ribonucleotide <=> Diphosphate + NAD+ (R00137, EC 2.7.7.1, 2.7.7.18). Catalysed by nicotinate-nucleotide adenylyltransferase: nadD; HTH-type transcriptional regulator, transcriptional repressor of NAD biosynthesis genes: nadR.
  Nicotinamide D-ribonucleotide <=> Nicotinate D-ribonucleotide. Nicotinamide D-ribonucleotide + H2O <=> Nicotinate D-ribonucleotide + Ammonia (R02322, EC 3.5.1.42). Catalysed by nicotinamide-nucleotide amidase: pncC (HRD70_09115).
  Nicotinamide-beta-riboside <=> Nicotinamide D-ribonucleotide. ATP + Nicotinamide-beta-riboside <=> ADP + Nicotinamide D-ribonucleotide (R02324, EC 2.7.1.22). Catalysed by HTH-type transcriptional regulator, transcriptional repressor of NAD biosynthesis genes: nadR.
  Propane-1,2-diol <=> Propanal. Propane-1,2-diol <=> Propanal + H2O (R02376, EC 4.2.1.28). Catalysed by propanediol dehydratase large subunit: pduC (HRD70_18630); propanediol dehydratase medium subunit: HRD70_18635; propanediol dehydratase small subunit: pduE (HRD70_18640).
  Propane-1-ol <=> Propanal. Propane-1-ol + NAD+ <=> Propanal + NADH + H+ (R02377, EC 1.1.1.202). Catalysed by 1-propanol dehydrogenase: HRD70_18690.
  Deoxycytidine <=> Deoxyuridine. Deoxycytidine + H2O <=> Deoxyuridine + Ammonia (R02485, EC 3.5.4.5). Catalysed by cytidine deaminase: cdd.
  Deoxyuridine <=> dUMP. ATP + Deoxyuridine <=> ADP + dUMP (R02099, EC 2.7.1.21). Catalysed by thymidine kinase: HRD70_16040.
  Deoxyuridine <=> dUMP. dUMP + H2O <=> Deoxyuridine + Orthophosphate (R02102, EC 3.1.3.5, 3.1.3.89, 3.1.3.-). Catalysed by 5'-nucleotidase: HRD70_19900; 5'/3'-nucleotidase: surE; 5'-deoxynucleotidase: yfbR; pyrimidine 5'-nucleotidase: yjjG; 5'-nucleotidase / UDP-sugar diphosphatase: HRD70_20575.
  Deoxyuridine <=> Uracil. Deoxyuridine + Orthophosphate <=> Uracil + 2-Deoxy-D-ribose 1-phosphate (R02484, EC 2.4.2.3, 2.4.2.4, 2.4.2.1). Catalysed by uridine phosphorylase: udp; thymidine phosphorylase: deoA; purine-nucleoside phosphorylase: xapA; purine-nucleoside phosphorylase: deoD.
  (R)-Lactaldehyde <=> Methylglyoxal. (R)-Lactaldehyde + NAD+ <=> Methylglyoxal + NADH + H+ (R02527, EC 1.1.1.79). Catalysed by glyoxylate/hydroxypyruvate reductase: ghrA.
  (R)-S-Lactoylglutathione <=> Methylglyoxal. (R)-S-Lactoylglutathione <=> Glutathione + Methylglyoxal (R02530, EC 4.4.1.5). Catalysed by lactoylglutathione lyase: gloA (HRD70_14895).
  Mannitol <=> D-Mannitol 1-phosphate. Protein N(pi)-phospho-L-histidine + Mannitol <=> Protein histidine + D-Mannitol 1-phosphate (R02704, EC 2.7.1.197). Catalysed by mannitol PTS system EIICBA or EIICB component: HRD70_04100.
  beta-D-Fructose 6-phosphate <=> alpha-D-Glucose 6-phosphate. alpha-D-Glucose 6-phosphate <=> beta-D-Fructose 6-phosphate (R02740, EC 5.3.1.9). Catalysed by glucose-6-phosphate isomerase: pgi.
  2-Deoxy-D-ribose 1-phosphate <=> 2-Deoxy-D-ribose 5-phosphate (R02749, EC 5.4.2.7). Catalysed by phosphopentomutase: deoB, HRD70_20780.
  2-Deoxy-D-ribose 5-phosphate <=> D-Glyceraldehyde 3-phosphate. 2-Deoxy-D-ribose 5-phosphate <=> D-Glyceraldehyde 3-phosphate + Acetaldehyde (R01066, EC 4.1.2.4). Catalysed by deoxyribose-phosphate aldolase: deoC (HRD70_07800), HRD70_12310.
  2-Deoxy-D-ribose 5-phosphate <=> Deoxyribose. 2-Deoxy-D-ribose 5-phosphate + ADP <=> Deoxyribose + ATP (R02750, EC 2.7.1.15). Catalysed by ribokinase: rbsK.
  3-Oxoacyl-[acyl-carrier protein] <=> (3R)-3-Hydroxyacyl-[acyl-carrier protein]. (3R)-3-Hydroxyacyl-[acyl-carrier protein] + NADP+ <=> 3-Oxoacyl-[acyl-carrier protein] + NADPH + H+ (R02767, EC 1.1.1.100). Catalysed by 3-oxoacyl-[acyl-carrier protein] reductase: HRD70_08885, fabG, HRD70_15310.
  (3R)-3-Hydroxyacyl-[acyl-carrier protein] <=> trans-2,3-Dehydroacyl-[acyl-carrier protein]. (3R)-3-Hydroxyacyl-[acyl-carrier protein] <=> trans-2,3-Dehydroacyl-[acyl-carrier protein] + H2O (R10208, EC 4.2.1.59). Catalysed by 3-hydroxyacyl-[acyl-carrier protein] dehydratase / trans-2-decenoyl-[acyl-carrier protein] isomerase: fabA; 3-hydroxyacyl-[acyl-carrier-protein] dehydratase: fabZ.
  UDP-N-acetylmuramoyl-L-alanine <=> UDP-N-acetylmuramoyl-L-alanyl-D-glutamate. ATP + UDP-N-acetylmuramoyl-L-alanine + D-Glutamate <=> ADP + Orthophosphate + UDP-N-acetylmuramoyl-L-alanyl-D-glutamate (R02783, EC 6.3.2.9). Catalysed by UDP-N-acetylmuramoylalanine--D-glutamate ligase: murD (HRD70_08265).
  UDP-N-acetylmuramoyl-L-alanyl-gamma-D-glutamyl-L-lysine <=> UDPMurNAc(oyl-L-Ala-D-gamma-Glu-L-Lys-D-Ala-D-Ala). ATP + UDP-N-acetylmuramoyl-L-alanyl-gamma-D-glutamyl-L-lysine + D-Alanyl-D-alanine <=> ADP + Orthophosphate + UDPMurNAc(oyl-L-Ala-D-gamma-Glu-L-Lys-D-Ala-D-Ala) (R04573, EC 6.3.2.10). Catalysed by UDP-N-acetylmuramoyl-tripeptide--D-alanyl-D-alanine ligase: murF.
  UDPMurNAc(oyl-L-Ala-D-gamma-Glu-L-Lys-D-Ala-D-Ala) <=> MurAc(oyl-L-Ala-D-gamma-Glu-L-Lys-D-Ala-D-Ala)-diphospho-undecaprenol. UDPMurNAc(oyl-L-Ala-D-gamma-Glu-L-Lys-D-Ala-D-Ala) + di-trans,poly-cis-Undecaprenyl phosphate <=> UMP + MurAc(oyl-L-Ala-D-gamma-Glu-L-Lys-D-Ala-D-Ala)-diphospho-undecaprenol (R05629, EC 2.7.8.13). Catalysed by phospho-N-acetylmuramoyl-pentapeptide-transferase: mraY.
  MurAc(oyl-L-Ala-D-gamma-Glu-L-Lys-D-Ala-D-Ala)-diphospho-undecaprenol <=> Undecaprenyl-diphospho-N-acetylmuramoyl-(N-acetylglucosamine)-L-alanyl-gamma-D-glutamyl-L-lysyl-D-alanyl-D-alanine. MurAc(oyl-L-Ala-D-gamma-Glu-L-Lys-D-Ala-D-Ala)-diphospho-undecaprenol + UDP-N-acetyl-alpha-D-glucosamine <=> Undecaprenyl-diphospho-N-acetylmuramoyl-(N-acetylglucosamine)-L-alanyl-gamma-D-glutamyl-L-lysyl-D-alanyl-D-alanine + UDP (R05662, EC 2.4.1.227). Catalysed by UDP-N-acetylglucosamine--N-acetylmuramyl-(pentapeptide) pyrophosphoryl-undecaprenol N-acetylglucosamine transferase: murG.
  XTP <=> Xanthosine 5'-phosphate. XTP + H2O <=> Xanthosine 5'-phosphate + Diphosphate (R02720, EC 3.6.1.66). Catalysed by XTP/dITP diphosphohydrolase: HRD70_00760.
  L-Sorbose <=> Sorbose 1-phosphate. Protein N(pi)-phospho-L-histidine + L-Sorbose <=> Protein histidine + Sorbose 1-phosphate (R04076, EC 2.7.1.206). Catalysed by sorbose PTS system EIIA component: HRD70_08990; sorbose PTS system EIIB component: HRD70_08985; sorbose PTS system EIIC component: HRD70_08980; sorbose PTS system EIID component: HRD70_08975.
  Pantetheine <=> Pantetheine 4'-phosphate. ATP + Pantetheine <=> ADP + Pantetheine 4'-phosphate (R02971, EC 2.7.1.33). Catalysed by type I pantothenate kinase: coaA.
  UDP-N-acetylmuramoyl-L-alanine <=> UDP-N-acetylmuramate. ATP + UDP-N-acetylmuramate + L-Alanine <=> ADP + Orthophosphate + UDP-N-acetylmuramoyl-L-alanine (R03193, EC 6.3.2.8). Catalysed by UDP-N-acetylmuramate--alanine ligase: murC (HRD70_08280).
  O-Acetyl-L-homoserine <=> L-Cystathionine. O-Acetyl-L-homoserine + L-Cysteine <=> L-Cystathionine + Acetate (R03217, EC 2.5.1.48). Catalysed by cystathionine gamma-synthase: metB.
  4-Trimethylammoniobutanal <=> 4-Trimethylammoniobutanoate. 4-Trimethylammoniobutanal + NAD+ + H2O <=> 4-Trimethylammoniobutanoate + NADH + H+ (R03283, EC 1.2.1.3). Catalysed by aldehyde dehydrogenase (NAD+): HRD70_13195.
  Pseudouridine <=> Pseudouridine 5'-phosphate. ATP + Pseudouridine <=> ADP + Pseudouridine 5'-phosphate (R03315, EC 2.7.1.83). Catalysed by pseudouridine kinase: HRD70_21560.
  2',3'-Cyclic AMP <=> 3'-AMP. 2',3'-Cyclic AMP + H2O <=> 3'-AMP (R03537, EC 3.1.4.16). Catalysed by 2',3'-cyclic-nucleotide 2'-phosphodiesterase / 3'-nucleotidase: HRD70_06925, HRD70_19660.
  3'-AMP <=> Adenosine. 3'-AMP + H2O <=> Adenosine + Orthophosphate (R01562, EC 3.1.3.6). Catalysed by 2',3'-cyclic-nucleotide 2'-phosphodiesterase / 3'-nucleotidase: HRD70_06925, HRD70_19660; 5'/3'-nucleotidase: surE.
  2',3'-Cyclic UMP <=> 3'-UMP. 2',3'-Cyclic UMP + H2O <=> 3'-UMP (R03538, EC 3.1.4.16). Catalysed by 2',3'-cyclic-nucleotide 2'-phosphodiesterase / 3'-nucleotidase: HRD70_06925, HRD70_19660.
  3'-UMP <=> Uridine. 3'-UMP + H2O <=> Uridine + Orthophosphate (R01877, EC 3.1.3.6). Catalysed by 2',3'-cyclic-nucleotide 2'-phosphodiesterase / 3'-nucleotidase: HRD70_06925, HRD70_19660; 5'/3'-nucleotidase: surE.
  Carbamate <=> Carbamoyl phosphate. ATP + Carbamate <=> ADP + Carbamoyl phosphate (R01395, EC 6.3.5.5). Catalysed by carbamoyl-phosphate synthase large subunit: carB; carbamoyl-phosphate synthase small subunit: carA.
  L-Selenocysteine <=> L-Alanine + Hydrogen selenide. L-Selenocysteine + Reduced acceptor <=> Hydrogen selenide + L-Alanine + Acceptor (R03599, EC 4.4.1.16). Catalysed by cysteine desulfurase / selenocysteine lyase: sufS (HRD70_14800), HRD70_18025.
  Hydrogen selenide <=> Selenophosphoric acid. ATP + Hydrogen selenide + H2O <=> AMP + Selenophosphoric acid + Orthophosphate (R03595, EC 2.7.9.3). Catalysed by selenide, water dikinase: selD (HRD70_16115).
  Selenophosphoric acid <=> L-Selenocysteinyl-tRNA(Sec). L-Seryl-tRNA(Sec) + Selenophosphoric acid <=> L-Selenocysteinyl-tRNA(Sec) + Orthophosphate (R08219, EC 2.9.1.1). Catalysed by L-seryl-tRNA(Ser) seleniumtransferase: HRD70_02170, HRD70_04025.
  Linoleate <=> Phosphatidylcholine. Phosphatidylcholine + H2O <=> 1-Acyl-sn-glycero-3-phosphocholine + Linoleate (R07064, EC 3.1.1.4). Catalysed by phospholipase A1/A2: pldA.
  Phylloquinone <=> Phylloquinol. Phylloquinone + NADH + H+ <=> Phylloquinol + NAD+ (R03816, EC 1.6.5.2). Catalysed by NAD(P)H dehydrogenase (quinone): HRD70_07535; NAD(P)H dehydrogenase (quinone): wrbA; NAD(P)H dehydrogenase (quinone): HRD70_13610.
  2',3'-Cyclic CMP <=> 3'-CMP. 2',3'-Cyclic CMP + H2O <=> 3'-CMP (R03929, EC 3.1.4.16). Catalysed by 2',3'-cyclic-nucleotide 2'-phosphodiesterase / 3'-nucleotidase: HRD70_06925, HRD70_19660.
  3'-CMP <=> Cytidine. 3'-CMP + H2O <=> Cytidine + Orthophosphate (R02370, EC 3.1.3.6). Catalysed by 2',3'-cyclic-nucleotide 2'-phosphodiesterase / 3'-nucleotidase: HRD70_06925, HRD70_19660; 5'/3'-nucleotidase: surE.
  3-Hydroxyisovaleryl-CoA <=> 3-Methylcrotonyl-CoA. 3-Hydroxyisovaleryl-CoA <=> 3-Methylcrotonyl-CoA + H2O (R04137, EC 4.2.1.17). Catalysed by 3-hydroxyacyl-CoA dehydrogenase / enoyl-CoA hydratase / 3-hydroxybutyryl-CoA epimerase: fadJ; 3-hydroxyacyl-CoA dehydrogenase / enoyl-CoA hydratase / 3-hydroxybutyryl-CoA epimerase / enoyl-CoA isomerase: fadB.
  Globoside <=> alpha-D-Galactosyl-(1->4)-beta-D-galactosyl-(1->4)-beta-D-glucosyl-(1<->1)-ceramide. alpha-D-Galactosyl-(1->4)-beta-D-galactosyl-(1->4)-beta-D-glucosyl-(1<->1)-ceramide + N-Acetyl-D-galactosamine <=> Globoside + H2O (R04184, EC 3.2.1.52). Catalysed by hexosaminidase: HRD70_19860.
  (2S,3S)-3-Hydroxy-2-methylbutanoyl-CoA <=> 2-Methylacetoacetyl-CoA. (2S,3S)-3-Hydroxy-2-methylbutanoyl-CoA + NAD+ <=> 2-Methylacetoacetyl-CoA + NADH + H+ (R04203, EC 1.1.1.35). Catalysed by 3-hydroxyacyl-CoA dehydrogenase / enoyl-CoA hydratase / 3-hydroxybutyryl-CoA epimerase: fadJ; 3-hydroxyacyl-CoA dehydrogenase / enoyl-CoA hydratase / 3-hydroxybutyryl-CoA epimerase / enoyl-CoA isomerase: fadB.
  (2S,3S)-3-Hydroxy-2-methylbutanoyl-CoA <=> 2-Methylbut-2-enoyl-CoA. (2S,3S)-3-Hydroxy-2-methylbutanoyl-CoA <=> 2-Methylbut-2-enoyl-CoA + H2O (R04204, EC 4.2.1.17). Catalysed by 3-hydroxyacyl-CoA dehydrogenase / enoyl-CoA hydratase / 3-hydroxybutyryl-CoA epimerase: fadJ; 3-hydroxyacyl-CoA dehydrogenase / enoyl-CoA hydratase / 3-hydroxybutyryl-CoA epimerase / enoyl-CoA isomerase: fadB.
  N-Acetyl-D-galactosaminyl-(N-acetylneuraminyl)-D-galactosyl-D-glucosylceramide <=> GM3. N-Acetyl-D-galactosaminyl-(N-acetylneuraminyl)-D-galactosyl-D-glucosylceramide + H2O <=> GM3 + N-Acetyl-D-galactosamine (R04586, EC 3.2.1.52). Catalysed by hexosaminidase: HRD70_19860.
  5-Hydroxyindoleacetaldehyde <=> 5-Hydroxyindoleacetate. 5-Hydroxyindoleacetaldehyde + NAD+ + H2O <=> 5-Hydroxyindoleacetate + H+ + NADH (R04903, EC 1.2.1.3). Catalysed by aldehyde dehydrogenase (NAD+): HRD70_13195.
  Se-Methyl-L-selenocysteine <=> Methaneselenol. Se-Methyl-L-selenocysteine + H2O <=> Pyruvate + Ammonia + Methaneselenol (R09366, EC 4.4.1.1). Catalysed by cystathionine gamma-lyase: HRD70_12280.
  L-Selenocysteine <=> L-Selenocystathionine. O-Phosphorylhomoserine + L-Selenocysteine <=> L-Selenocystathionine + Orthophosphate (R04944, EC 2.5.1.48). Catalysed by cystathionine gamma-synthase: metB.
  L-Selenocystathionine <=> Selenohomocysteine. L-Selenocystathionine + H2O <=> Selenohomocysteine + Ammonia + Pyruvate (R04941, EC 4.4.1.13). Catalysed by cysteine-S-conjugate beta-lyase: metC; cysteine-S-conjugate beta-lyase: HRD70_15575.
  Selenohomocysteine <=> L-Selenomethionine. Selenohomocysteine + 5-Methyltetrahydropteroyltri-L-glutamate <=> L-Selenomethionine + Tetrahydropteroyltri-L-glutamate (R09365, EC 2.1.1.13, 2.1.1.14). Catalysed by 5-methyltetrahydrofolate--homocysteine methyltransferase: metH; 5-methyltetrahydropteroyltriglutamate--homocysteine methyltransferase: metE.
  L-Selenomethionine <=> Methaneselenol. L-Selenomethionine + H2O <=> Methaneselenol + Ammonia + 2-Oxobutanoate (R04770, EC 4.4.1.1, 4.4.1.11). Catalysed by cystathionine gamma-lyase: HRD70_12280; methionine-gamma-lyase: HRD70_08655.
  L-Selenomethionine <=> Selenomethionyl-tRNA(Met). ATP + L-Selenomethionine + tRNA(Met) <=> AMP + Diphosphate + Selenomethionyl-tRNA(Met) (R04773, EC 6.1.1.10). Catalysed by methionyl-tRNA synthetase: metG (HRD70_18890).
  L-Selenocysteine <=> L-Selenocystathionine. O-Succinyl-L-homoserine + L-Selenocysteine <=> L-Selenocystathionine + Succinate (R04946, EC 2.5.1.48). Catalysed by cystathionine gamma-synthase: metB.
  D-Urobilinogen <=> Bilirubin beta-diglucuronide. Bilirubin beta-diglucuronide + 2 H2O + 3 Reduced acceptor <=> D-Urobilinogen + 2 D-Glucuronate + 3 Acceptor (R04979, EC 3.2.1.31). Catalysed by beta-glucuronidase: uidA.
  GA2 <=> Lactosylceramide. GA2 + H2O <=> Lactosylceramide + N-Acetyl-D-galactosamine (R03492, EC 3.2.1.52). Catalysed by hexosaminidase: HRD70_19860.
  2',3'-Cyclic GMP <=> Guanosine 3'-phosphate. 2',3'-Cyclic GMP + H2O <=> Guanosine 3'-phosphate (R05135, EC 3.1.4.16). Catalysed by 2',3'-cyclic-nucleotide 2'-phosphodiesterase / 3'-nucleotidase: HRD70_06925, HRD70_19660.
  Guanosine 3'-phosphate <=> Guanosine. Guanosine 3'-phosphate + H2O <=> Guanosine + Orthophosphate (R02148, EC 3.1.3.6). Catalysed by 2',3'-cyclic-nucleotide 2'-phosphodiesterase / 3'-nucleotidase: HRD70_06925, HRD70_19660; 5'/3'-nucleotidase: surE.
  trans-3-Chloroacrylic acid <=> trans-3-Chloroallyl aldehyde. trans-3-Chloroallyl aldehyde + H2O <=> trans-3-Chloroacrylic acid + 2 H+ (R05237, EC 1.2.1.3). Catalysed by aldehyde dehydrogenase (NAD+): HRD70_13195.
  trans-3-Chloroallyl aldehyde <=> trans-3-Chloro-2-propene-1-ol. trans-3-Chloro-2-propene-1-ol + NAD+ <=> trans-3-Chloroallyl aldehyde + NADH + H+ (R05233, EC 1.1.1.1). Catalysed by S-(hydroxymethyl)glutathione dehydrogenase / alcohol dehydrogenase: HRD70_19070; acetaldehyde dehydrogenase / alcohol dehydrogenase: adhE.
  cis-3-Chloroacrylic acid <=> cis-3-Chloroallyl aldehyde. cis-3-Chloroallyl aldehyde + H2O <=> cis-3-Chloroacrylic acid + 2 H+ (R05238, EC 1.2.1.3). Catalysed by aldehyde dehydrogenase (NAD+): HRD70_13195.
  cis-3-Chloroallyl aldehyde <=> cis-3-Chloro-2-propene-1-ol. cis-3-Chloro-2-propene-1-ol + NAD+ <=> cis-3-Chloroallyl aldehyde + NADH + H+ (R05234, EC 1.1.1.1). Catalysed by S-(hydroxymethyl)glutathione dehydrogenase / alcohol dehydrogenase: HRD70_19070; acetaldehyde dehydrogenase / alcohol dehydrogenase: adhE.
  Chloroacetic acid <=> Chloroacetaldehyde. Chloroacetaldehyde + NAD+ + H2O <=> Chloroacetic acid + NADH + H+ (R05286, EC 1.2.1.3). Catalysed by aldehyde dehydrogenase (NAD+): HRD70_13195.
  cis-2-Chloro-4-carboxymethylenebut-2-en-1,4-olide <=> 2-Chloromaleylacetate. cis-2-Chloro-4-carboxymethylenebut-2-en-1,4-olide + H2O <=> 2-Chloromaleylacetate (R05511, EC 3.1.1.45). Catalysed by carboxymethylenebutenolidase: HRD70_05815.
  D-Arabitol <=> D-Xylulose. D-Arabitol + NAD+ <=> D-Xylulose + NADH + H+ (R05604, EC 1.1.1.11). Catalysed by D-arabinitol 4-dehydrogenase: HRD70_15195.
  Reduced riboflavin <=> Riboflavin. Reduced riboflavin + NADP+ <=> Riboflavin + NADPH + H+ (R05707, EC 1.5.1.41). Catalysed by NAD(P)H-flavin reductase: fre.
  Cobalt-precorrin 3 <=> Cobalt-precorrin 4. Cobalt-precorrin 3 + S-Adenosyl-L-methionine <=> Cobalt-precorrin 4 + S-Adenosyl-L-homocysteine (R05809, EC 2.1.1.131). Catalysed by precorrin-3B C17-methyltransferase / cobalt-factor III methyltransferase: HRD70_18565.
  D-Sorbitol <=> Sorbitol 6-phosphate. Protein N(pi)-phospho-L-histidine + D-Sorbitol <=> Protein histidine + Sorbitol 6-phosphate (R05820, EC 2.7.1.198). Catalysed by glucitol/sorbitol PTS system EIIA component: srlB (HRD70_10235); glucitol/sorbitol PTS system EIIB component: HRD70_10240; glucitol/sorbitol PTS system EIIC component: HRD70_10245.
  Sorbitol 6-phosphate <=> Sorbose 1-phosphate. Sorbitol 6-phosphate + NADP+ <=> Sorbose 1-phosphate + NADPH + H+ (R03234, EC 1.1.1.-). Catalysed by L-sorbose 1-phosphate reductase: HRD70_08970.
  Sorbitol 6-phosphate <=> D-Fructose 6-phosphate. Sorbitol 6-phosphate + NAD+ <=> D-Fructose 6-phosphate + NADH + H+ (R07133, EC 1.1.1.140). Catalysed by sorbitol-6-phosphate 2-dehydrogenase: HRD70_08995, srlD (HRD70_10230).
  L-Allothreonine <=> Glycine. L-Allothreonine <=> Glycine + Acetaldehyde (R06171, EC 4.1.2.48). Catalysed by threonine aldolase: ltaE.
  1-(1-Alkenyl)-sn-glycero-3-phosphoethanolamine <=> O-1-Alk-1-enyl-2-acyl-sn-glycero-3-phosphoethanolamine. O-1-Alk-1-enyl-2-acyl-sn-glycero-3-phosphoethanolamine + H2O <=> 1-(1-Alkenyl)-sn-glycero-3-phosphoethanolamine + Carboxylate (R07379, EC 3.1.1.4). Catalysed by phospholipase A1/A2: pldA.
  (R)-Lipoate <=> Lipoyl-AMP. ATP + (R)-Lipoate <=> Diphosphate + Lipoyl-AMP (R07770, EC 6.3.1.20). Catalysed by lipoate---protein ligase: HRD70_14710.
  4-Fluoromuconolactone <=> 2-Maleylacetate. 4-Fluoromuconolactone + H2O <=> 2-Maleylacetate + Hydrofluoric acid (R08121, EC 3.1.1.45). Catalysed by carboxymethylenebutenolidase: HRD70_05815.
  N-Acetyl-D-galactosamine <=> N-Acetyl-D-galactosamine 6-phosphate. N-Acetyl-D-galactosamine + Protein N(pi)-phospho-L-histidine <=> N-Acetyl-D-galactosamine 6-phosphate + Protein histidine (R08366, EC 2.7.1.-). Catalysed by N-acetylgalactosamine PTS system EIIA component: HRD70_01515, HRD70_16990; N-acetylgalactosamine PTS system EIIB component: agaV (HRD70_16975); N-acetylgalactosamine PTS system EIIC component: HRD70_16980; N-acetylgalactosamine PTS system EIID component: HRD70_16985.
  D-Galactosamine <=> D-Galactosamine 6-phosphate. D-Galactosamine + Protein N(pi)-phospho-L-histidine <=> D-Galactosamine 6-phosphate + Protein histidine (R08367, EC 2.7.1.-). Catalysed by N-acetylgalactosamine PTS system EIIA component: HRD70_01515, HRD70_16990; galactosamine PTS system EIIB component: agaB (HRD70_01500); galactosamine PTS system EIIC component: agaC (HRD70_01505); galactosamine PTS system EIID component: agaD (HRD70_01510).
  Reduced riboflavin <=> Riboflavin. Reduced riboflavin + NAD+ <=> Riboflavin + NADH + H+ (R09750, EC 1.5.1.41). Catalysed by NAD(P)H-flavin reductase: fre.
  1D-chiro-Inositol <=> 1-Keto-D-chiro-inositol. 1D-chiro-Inositol + NAD+ <=> 1-Keto-D-chiro-inositol + NADH + H+ (R09951, EC 1.1.1.369). Catalysed by myo-inositol 2-dehydrogenase / D-chiro-inositol 1-dehydrogenase: HRD70_03555.
  1-Keto-D-chiro-inositol <=> 2,4,6/3,5-Pentahydroxycyclohexanone (R09952, EC 5.3.99.11). Catalysed by 2-keto-myo-inositol isomerase: HRD70_03585.
  Biotin sulfoxide <=> Biotin. Biotin sulfoxide + NADPH + H+ <=> Biotin + NADP+ + H2O (R10127, EC 1.-.-.-). Catalysed by biotin/methionine sulfoxide reductase: HRD70_00215.
  Propane-1,2-diol <=> Hydroxyacetone. Propane-1,2-diol + NAD+ <=> Hydroxyacetone + NADH + H+ (R10717, EC 1.1.1.6). Catalysed by glycerol dehydrogenase: HRD70_07650.
  L-Allothreonine <=> L-2-Amino-3-oxobutanoic acid. L-Allothreonine + NADP+ <=> L-2-Amino-3-oxobutanoic acid + NADPH + H+ (R10851, EC 1.1.1.381). Catalysed by 3-hydroxy acid dehydrogenase / malonic semialdehyde reductase: ydfG.
  (S)-2-Aminobutanoate <=> 2-Oxobutanoate. (S)-2-Aminobutanoate + 2-Oxoglutarate <=> 2-Oxobutanoate + L-Glutamate (R10991, EC 2.6.1.42). Catalysed by branched-chain amino acid aminotransferase: HRD70_05255.
  (S)-2-Aminobutanoate <=> gamma-L-Glutamyl-L-2-aminobutyrate. ATP + L-Glutamate + (S)-2-Aminobutanoate <=> ADP + Orthophosphate + gamma-L-Glutamyl-L-2-aminobutyrate (R10993, EC 6.3.2.2). Catalysed by glutamate---cysteine ligase: gshA.
  gamma-L-Glutamyl-L-2-aminobutyrate <=> Ophthalmate. ATP + gamma-L-Glutamyl-L-2-aminobutyrate + Glycine <=> ADP + Orthophosphate + Ophthalmate (R10994, EC 6.3.2.3). Catalysed by glutathione synthase: gshB.
  (R)-Lipoate <=> Enzyme N6-(lipoyl)lysine. ATP + (R)-Lipoate + [Lipoyl-carrier protein]-L-lysine <=> Protein N6-(lipoyl)lysine + AMP + Diphosphate (R11143, EC 6.3.1.20). Catalysed by lipoate---protein ligase: HRD70_14710.
  Oxamate <=> Oxalate. Oxamate + H2O <=> Oxalate + Ammonia (R11617, EC 3.5.1.126). Catalysed by oxamate amidohydrolase: HRD70_21840.
  H. pylori KDO2-lipid IVA <=> Stearoyl-KDO2-lipid IVA. Octadecanoyl-[acyl-carrier protein] + H. pylori KDO2-lipid IVA <=> Stearoyl-KDO2-lipid IVA + Acyl-carrier protein (R12193, EC 2.3.1.-). Catalysed by Kdo2-lipid IVA lauroyltransferase/acyltransferase: HRD70_13220.
  Acyl-[acyl-carrier protein] <=> Acyl phosphate. Acyl-[acyl-carrier protein] + Orthophosphate <=> Acyl phosphate + Acyl-carrier protein (R12240, EC 2.3.1.274). Catalysed by phosphate acyltransferase: plsX (HRD70_13325).
  (R)-Lipoate <=> Lipoylprotein. ATP + (R)-Lipoate + Glycine cleavage system H <=> Lipoylprotein + AMP + Diphosphate (R12433, EC 6.3.1.20). Catalysed by lipoate---protein ligase: HRD70_14710.
  Dihydrolipoate <=> Dihydrolipoyl-AMP. ATP + Dihydrolipoate <=> Dihydrolipoyl-AMP + Diphosphate (R12434). Catalysed by lipoate---protein ligase: HRD70_14710.
  Acyl-[acyl-carrier protein] + Malonyl-[acyl-carrier protein] <=> 3-Oxoacyl-[acyl-carrier protein] + CO2 + Acyl-carrier protein (R02768, EC 2.3.1.179, 2.3.1.41). Catalysed by 3-oxoacyl-[acyl-carrier-protein] synthase I: fabB; 3-oxoacyl-[acyl-carrier-protein] synthase II: HRD70_08870, fabF.

Other genes on the map
  cydX (HRD70_19645): cytochrome bd-I oxidase subunit CydX [K00424; EC 7.1.1.7]
  atpB (HRD70_04455): F0F1 ATP synthase subunit A [K02108]
  atpF (HRD70_04445): F0F1 ATP synthase subunit B [K02109]
  atpE (HRD70_04450): F0F1 ATP synthase subunit C [K02110]
  atpA (HRD70_04435): F0F1 ATP synthase subunit alpha [K02111; EC 7.1.2.2, 7.2.2.1]
  atpD (HRD70_04425): F0F1 ATP synthase subunit beta [K02112; EC 7.1.2.2, 7.2.2.1]
  atpH (HRD70_04440): F0F1 ATP synthase subunit delta [K02113]
  atpC (HRD70_04420): F0F1 ATP synthase subunit epsilon [K02114]
  atpG (HRD70_04430): F0F1 ATP synthase subunit gamma [K02115]
  HRD70_20975: cytochrome o ubiquinol oxidase subunit III [K02299]
  HRD70_20980: cytochrome o ubiquinol oxidase subunit IV [K02300]
  fucU (HRD70_09060): L-fucose mutarotase [K02431; EC 5.1.3.29]
  nagB (HRD70_19885): glucosamine-6-phosphate deaminase [K02564; EC 3.5.99.6]
  rfaC (HRD70_04870): lipopolysaccharide heptosyltransferase RfaC [K02841; EC 2.4.99.23]
  rfaF (HRD70_04875): ADP-heptose--LPS heptosyltransferase RfaF [K02843; EC 2.4.99.24]
  rfaQ (HRD70_07615): putative lipopolysaccharide heptosyltransferase III [K02849; EC 2.4.99.25]
  HRD70_12185: NapC/NirT family cytochrome c [K03532]
  HRD70_08245: peptidoglycan glycosyltransferase FtsI [K03587; EC 3.4.16.4]
  ftsI (HRD70_13765): peptidoglycan glycosyltransferase FtsI [K03587; EC 3.4.16.4]
  mtgA (HRD70_01955): monofunctional biosynthetic peptidoglycan transglycosylase [K03814; EC 2.4.99.28]
  HRD70_13450: NAD(P)/FAD-dependent oxidoreductase [K03885; EC 1.6.5.9]
  mrcB (HRD70_08545): bifunctional glycosyl transferase/transpeptidase [K05365; EC 2.4.99.28, 3.4.16.4]
  mrcA (HRD70_03355): peptidoglycan glycosyltransferase/peptidoglycan DD-transpeptidase MrcA [K05366; EC 2.4.99.28, 3.4.16.4]
  pbpC (HRD70_10090): peptidoglycan glycosyltransferase PbpC [K05367; EC 2.4.99.28]
  mrdA (HRD70_20035): peptidoglycan DD-transpeptidase MrdA [K05515; EC 3.4.16.4]
  HRD70_12290: serine hydrolase [K07258; EC 3.4.16.4]
  dacA (HRD70_20050): D-alanyl-D-alanine carboxypeptidase DacA [K07258; EC 3.4.16.4]
  dacB (HRD70_07055): serine-type D-Ala-D-Ala carboxypeptidase [K07259; EC 3.4.16.4, 3.4.21.-]
  HRD70_07170: SCP2 domain-containing protein [K24843]

Modules complete in this genome
  Valine/isoleucine biosynthesis, pyruvate => valine / 2-oxobutanoate => isoleucine (M00019)
  Serine biosynthesis, glycerate-3P => serine (M00020)
  Cysteine biosynthesis, serine => cysteine (M00021)
  Shikimate pathway, phosphoenolpyruvate + erythrose-4P => chorismate (M00022)
  Tryptophan biosynthesis, chorismate => tryptophan (M00023)
  Phenylalanine biosynthesis, chorismate => phenylpyruvate => phenylalanine (M00024)
  Tyrosine biosynthesis, chorismate => HPP => tyrosine (M00025)
  Riboflavin biosynthesis, plants and bacteria, GTP => riboflavin/FMN/FAD (M00125)
  Tetrahydrofolate biosynthesis, GTP => THF (M00126)
  Fumarate reductase, prokaryotes (M00150)
  Histidine biosynthesis, PRPP => histidine (M00026)
  Ornithine biosynthesis, glutamate => ornithine (M00028)
  Thiamine biosynthesis, prokaryotes, AIR (+ DXP/tyrosine) => TMP/TPP (M00127)
  De novo purine biosynthesis, PRPP + glutamine => IMP (M00048)
  Adenine ribonucleotide biosynthesis, IMP => ADP,ATP (M00049)
  Guanine ribonucleotide biosynthesis, IMP => GDP,GTP (M00050)
  De novo pyrimidine biosynthesis, glutamine (+ PRPP) => UMP (M00051)
  Pyrimidine ribonucleotide biosynthesis, UMP => UDP/UTP,CDP/CTP (M00052)
  Deoxyribonucleotide biosynthesis, ADP/GDP/CDP/UDP => dATP/dGTP/dCTP/dUTP (M00053)
  Methionine salvage pathway (M00034)
  beta-Oxidation, acyl-CoA synthesis (M00086)
  KDO2-lipid A biosynthesis, Raetz pathway, LpxL-LpxM type (M00060)
  Glucuronate degradation, glucuronate => pyruvate + glyceraldehyde-3P (M00061)
  CMP-KDO biosynthesis, ribulose-5P => CMP-KDO (M00063)
  ADP-LDmanHep biosynthesis, sedoheptulose-7P => ADP-LDmanHep (M00064)
  C1-unit interconversion, prokaryotes (M00140)
  Cytochrome bd ubiquinol oxidase (M00153)
  Cysteine biosynthesis, homocysteine + serine => cysteine (M00338)
  Histidine degradation, histidine => N-formiminoglutamate => glutamate (M00045)
  Succinate dehydrogenase, prokaryotes (M00149)
  Citrate cycle, first carbon oxidation, oxaloacetate => 2-oxoglutarate (M00010)
  Citrate cycle, second carbon oxidation, 2-oxoglutarate => oxaloacetate (M00011)
  Glyoxylate cycle (M00012)
  Glycolysis, core module involving three-carbon compounds (M00002)
  Gluconeogenesis, oxaloacetate => fructose-6P (M00003)
  Pentose phosphate pathway (Pentose phosphate cycle) (M00004)
  PRPP biosynthesis, ribose-5P => PRPP (M00005)
  Pentose phosphate pathway, oxidative phase, glucose-6P => ribulose-5P (M00006)
  Glycolysis (Embden-Meyerhof pathway), glucose => pyruvate (M00001)
  NAD biosynthesis, aspartate => quinolinate => NAD (M00115)
  Menaquinone biosynthesis, chorismate (+ polyprenyl-PP) => menaquinol (M00116)
  Ubiquinone biosynthesis, prokaryotes, chorismate (+ polyprenyl-PP) => ubiquinol (M00117)
  Glutathione biosynthesis, glutamate => glutathione (M00118)
  Pantothenate biosynthesis, valine/L-aspartate => pantothenate (M00119)
  Pentose phosphate pathway, non-oxidative phase, fructose-6P => ribose-5P (M00007)
  Entner-Doudoroff pathway, glucose-6P => glyceraldehyde-3P + pyruvate (M00008)
  Citrate cycle (TCA cycle, Krebs cycle) (M00009)
  Proline biosynthesis, glutamate => proline (M00015)
  Lysine biosynthesis, succinyl-DAP pathway, aspartate => lysine (M00016)
  Methionine biosynthesis, aspartate => homoserine => methionine (M00017)
  Threonine biosynthesis, aspartate => homoserine => threonine (M00018)
  Heme biosynthesis, plants and bacteria, glutamate => heme (M00121)
  Cobalamin biosynthesis, cobyrinate a,c-diamide => cobalamin (M00122)
  Biotin biosynthesis, pimeloyl-ACP/CoA => biotin (M00123)
  Pyridoxal phosphate biosynthesis, erythrose-4P => pyridoxal-P (M00124)
  Assimilatory sulfate reduction, sulfate => H2S (M00176)
  UDP-Glc biosynthesis, Glc => UDP-Glc (M00549)
  Glycine cleavage system (M00621)
  Galactose degradation, Leloir pathway, galactose => alpha-D-glucose-1P (M00632)
  Und-P-alpha-L-Ara4N biosynthesis, UDP-Glc => UDP-L-Ara4FN => Und-P-alpha-L-Ara4N (M00761)
  Cytochrome o ubiquinol oxidase (M00417)
  UDP-Gal biosynthesis, Gal => UDP-Gal (M00554)
  Dissimilatory nitrate reduction, nitrate => ammonia (M00530)
  Isoleucine biosynthesis, threonine => 2-oxobutanoate => isoleucine (M00570)
  Galacturonate degradation, bacteria, galacturonate => pyruvate + glyceraldehyde-3P (M00631)
  F-type ATPase, prokaryotes and chloroplasts (M00157)
  Phosphate acetyltransferase-acetate kinase pathway, acetyl-CoA => acetate (M00579)
  Leucine biosynthesis, 2-oxoisovalerate => 2-oxoisocaproate (M00432)
  Fatty acid biosynthesis, initiation (M00082)
  Fatty acid biosynthesis, elongation (M00083)
  CAM (Crassulacean acid metabolism), dark (M00168)
  Pyruvate oxidation, pyruvate => acetyl-CoA (M00307)
  beta-Oxidation (M00087)
  Phosphatidylethanolamine (PE) biosynthesis, PA => PS => PE (M00093)
  Arginine biosynthesis, ornithine => arginine (M00844)
  Siroheme biosynthesis, glutamyl-tRNA => siroheme (M00846)
  Glycogen degradation, glycogen => glucose-6P (M00855)
  Glycogen biosynthesis, glucose-1P => glycogen/starch (M00854)
  Lipoic acid biosynthesis, plants and bacteria, octanoyl-ACP => dihydrolipoyl-E2/H (M00881)
  Molybdenum cofactor biosynthesis, GTP => molybdenum cofactor (M00880)
  Pyrimidine deoxyribonucleotide biosynthesis, UDP => dTTP (M00938)
  UDP-L-FucNAc biosynthesis, UDP-GlcNAc => UDP-L-FucNAc (M00923)
  Proline degradation, proline => glutamate (M00970)
  UDP-GlcNAc biosynthesis, prokaryotes, Fru-6P => UDP-GlcNAc (M00909)
  Thiamine salvage pathway, HMP/HET => TMP (M00899)
  Ubiquinone biosynthesis, O2-independent, prokaryotes, chorismate (+ polyprenyl-PP) => ubiquinol (M00989)
  UDP-MurNAc biosynthesis, Fru-6P => UDP-MurNAc (M00995)
  PreQ1 biosynthesis, GTP => 7-Aminomethyl-7-deazaguanine (M00988)
  UDP-ManNAcA biosynthesis, UDP-GlcNAc => UDP-ManNAcA (M01014)
  dTDP-D-Fuc4NAc biosynthesis, Glc-1P => dTDP-D-Fuc4NAc (M01025)

Related pathways
  Glycolysis / Gluconeogenesis; Citrate cycle (TCA cycle); Pentose phosphate pathway; Pentose and glucuronate interconversions; Fructose and mannose metabolism; Galactose metabolism; Ascorbate and aldarate metabolism; Fatty acid biosynthesis; Fatty acid degradation; Ubiquinone and other terpenoid-quinone biosynthesis; Oxidative phosphorylation; Arginine biosynthesis; Purine metabolism; Pyrimidine metabolism; Alanine, aspartate and glutamate metabolism; Glycine, serine and threonine metabolism; Monobactam biosynthesis; Cysteine and methionine metabolism; Valine, leucine and isoleucine degradation; Valine, leucine and isoleucine biosynthesis; Lysine biosynthesis; Lysine degradation; Arginine and proline metabolism; Carbapenem biosynthesis; Histidine metabolism; Tyrosine metabolism; Phenylalanine metabolism; Chlorocyclohexane and chlorobenzene degradation; Benzoate degradation; Fluorobenzoate degradation; Tryptophan metabolism; Phenylalanine, tyrosine and tryptophan biosynthesis; Novobiocin biosynthesis; beta-Alanine metabolism; Taurine and hypotaurine metabolism; Phosphonate and phosphinate metabolism; Selenocompound metabolism; Cyanoamino acid metabolism; D-Amino acid metabolism; Glutathione metabolism; Starch and sucrose metabolism; Other glycan degradation; Amino sugar and nucleotide sugar metabolism; Streptomycin biosynthesis; Polyketide sugar unit biosynthesis; Acarbose and validamycin biosynthesis; Lipopolysaccharide biosynthesis; O-Antigen nucleotide sugar biosynthesis; O-Antigen repeat unit biosynthesis; Exopolysaccharide biosynthesis; Peptidoglycan biosynthesis; Teichoic acid biosynthesis; Glycerolipid metabolism; Inositol phosphate metabolism; Glycerophospholipid metabolism; Ether lipid metabolism; alpha-Linolenic acid metabolism; Sphingolipid metabolism; Pyruvate metabolism; Toluene degradation; Chloroalkane and chloroalkene degradation; Naphthalene degradation; Aminobenzoate degradation; Glyoxylate and dicarboxylate metabolism; Nitrotoluene degradation; Propanoate metabolism; Styrene degradation; Butanoate metabolism; C5-Branched dibasic acid metabolism; One carbon pool by folate; Methane metabolism; Carbon fixation by Calvin cycle; Other carbon fixation pathways; Thiamine metabolism; Riboflavin metabolism; Vitamin B6 metabolism; Nicotinate and nicotinamide metabolism; Pantothenate and CoA biosynthesis; Biotin metabolism; Lipoic acid metabolism; Folate biosynthesis; Porphyrin metabolism; Terpenoid backbone biosynthesis; Pinene, camphor and geraniol degradation; Nitrogen metabolism; Sulfur metabolism; Caprolactam degradation; Biosynthesis of various plant secondary metabolites; Biosynthesis of unsaturated fatty acids; Biosynthesis of siderophore group nonribosomal peptides
